One subsystem of L_lactis_NZ9000 (DriesClose/Validation-PaRMMoSaHN), a genome-scale metabolic model of an organism or community that the file does not name: 24 reactions and 1 gene.

- H2O + NADP + 2,5-Dioxopentanoate <=> 2 H+ + 2-Oxoglutarate + NADPH in the cytosol. 2,5-dioxopentanoate:NADP+ 5-oxidoreductase (EC 1.2.1.3, 1.1.1.70), encoded by KDHFCO_12640. KEGG R00264; MetaNetX MNXR106443.
- H2O + NAD + Acetaldehyde => 2 H+ + NADH + Acetate in the cytosol. Acetaldehyde:NAD+ oxidoreductase (EC 1.2.1.3, 1.1.1.70), encoded by KDHFCO_12640. KEGG R00710; MetaNetX MNXR95749.
- 2 H+ + NADH + beta-Alanine <=> H2O + NAD + 3-Aminopropanal in the cytosol. 3-aminopropanal:NAD+ oxidoreductase (EC 1.2.1.3, 1.1.1.70), encoded by KDHFCO_12640. KEGG R00904; MetaNetX MNXR95748.
- H2O + NAD + D-Glyceraldehyde => 2 H+ + NADH + Glycerate in the cytosol. D-Glyceraldehyde:NAD+ oxidoreductase (EC 1.2.1.3, 1.1.1.70), encoded by KDHFCO_12640. KEGG R01752; MetaNetX MNXR100310.
- H2O + NADP + 4-Aminobutanal => 2 H+ + NADPH + GABA in the cytosol. 4-Aminobutyraldehyde:NAD+ oxidoreductase (EC 1.2.1.3, 1.1.1.70), encoded by KDHFCO_12640. KEGG R01986; MetaNetX MNXR94991.
- H2O + NAD + 4-Aminobutanal => 2 H+ + NADH + GABA in the cytosol. 4-aminobutanal:NAD+ 1-oxidoreductase (EC 1.2.1.3, 1.1.1.70), encoded by KDHFCO_12640. KEGG R02549; MetaNetX MNXR95191.
- H2O + NAD + Indoleacetaldehyde <=> 2 H+ + NADH + Indoleacetate in the cytosol. Indole-3-acetaldehyde:NAD+ oxidoreductase (EC 1.2.1.3, 1.1.1.70), encoded by KDHFCO_12640. KEGG R02678; MetaNetX MNXR95744.
- H2O + NAD + 2-Propyn-1-al <=> 2 H+ + NADH + Propynoate in the cytosol. 2-Propyn-1-al:NAD+ oxidoreductase (EC 1.2.1.3, 1.1.1.70), encoded by KDHFCO_12640. KEGG R02940; MetaNetX MNXR107839.
- 2 H2O + NAD + Glucurone => 3 H+ + NADH + D-Glucarate in the cytosol. D-Glucuronolactone:NAD+ oxidoreductase (EC 1.2.1.3, 1.1.1.70), encoded by KDHFCO_12640. KEGG R02957; MetaNetX MNXR95753.
- H2O + NAD + 4-Trimethylammoniobutanal <=> 2 H+ + NADH + gamma-butyrobetaine in the cytosol. 4-Trimethylammoniobutanal:NAD+ 1-oxidoreductase (EC 1.2.1.3, 1.1.1.70), encoded by KDHFCO_12640. KEGG R03283; MetaNetX MNXR108074.
- H2O + NAD + Protocatechuatealdehyde <=> 2 H+ + NADH + Homoprotocatechuate in the cytosol. 3,4-Dihydroxyphenylacetaldehyde:NAD+ oxidoreductase (EC 1.2.1.3, 1.1.1.70), encoded by KDHFCO_12640. KEGG R03300; MetaNetX MNXR94831.
- H2O + NAD + 3-Oxo-2-methylpropanoate <=> 2 H+ + NADH + Methylmalonate in the cytosol. (S)-Methylmalonate semialdehyde:NAD+ oxidoreductase (EC 1.2.1.3, 1.1.1.70), encoded by KDHFCO_12640.
- H2O + NAD + Imidazole acetaldehyde <=> 2 H+ + NADH + 4-Imidazoleacetate in the cytosol. Imidazole acetaldehyde:NAD+ oxidoreductase (EC 1.2.1.3, 1.1.1.70), encoded by KDHFCO_12640. KEGG R04065; MetaNetX MNXR95745.
- H2O + NAD + 3alpha,7alpha-Dihydroxy-5beta-cholestan-26-al <=> 2 H+ + NADH + 3alpha,7alpha-Dihydroxy-5beta-cholestanate in the cytosol. 3alpha,7alpha-Dihydroxy-5beta-cholestan-26-al:NAD+ oxidoreductase (EC 1.2.1.3, 1.1.1.70), encoded by KDHFCO_12640. KEGG R04506; MetaNetX MNXR108934.
- H2O + NAD + 3,4-Dihydroxymandelaldehyde <=> 2 H+ + NADH + Dihydroxymandelic acid in the cytosol. 3,4-Dihydroxymandelaldehyde:NAD+ oxidoreductase (EC 1.2.1.3, 1.1.1.70), encoded by KDHFCO_12640. KEGG R04882; MetaNetX MNXR109188.
- H2O + NAD + 3-Methoxy-4-hydroxyphenylglycolaldehyde <=> 2 H+ + NADH + Vanillylmandelic acid in the cytosol. 3-Methoxy-4-hydroxyphenylglycolaldehyde:NAD+ oxidoreductase (EC 1.2.1.3, 1.1.1.70), encoded by KDHFCO_12640. KEGG R04891; MetaNetX MNXR109196.
- H2O + NAD + 5-Hydroxyindoleacetaldehyde <=> 2 H+ + NADH + 5-Hydroxyindoleacetate in the cytosol. 5-Hydroxyindoleacetaldehyde:NAD+ oxidoreductase (EC 1.2.1.3, 1.1.1.70), encoded by KDHFCO_12640. KEGG R04903; MetaNetX MNXR109205.
- H2O + NAD + N4-Acetylaminobutanal <=> 2 H+ + NADH + 4-Acetamidobutanoate in the cytosol. N4-Acetylaminobutanal:NAD+ oxidoreductase (EC 1.2.1.3, 1.1.1.70), encoded by KDHFCO_12640. KEGG R05050; MetaNetX MNXR101805.
- H2O + NAD + 2-Chloroethanal <=> 2 H+ + NADH + Chloroacetic acid in the cytosol. Chloroacetaldehyde:NAD+ oxidoreductase (EC 1.2.1.3, 1.1.1.70), encoded by KDHFCO_12640. KEGG R05286; MetaNetX MNXR109457.
- H2O + NAD + Perillaldehyde <=> 2 H+ + NADH + Perillic acid in the cytosol. Aldehyde:NAD+ oxidoreductase (EC 1.2.1.3, 1.1.1.70), encoded by KDHFCO_12640. KEGG R06366; MetaNetX MNXR110183.
- H2O + NAD + octanal <=> 2 H+ + NADH + octanoate in the cytosol. 1-octanal dehydrogenase (NAD+) (EC 1.2.1.3, 1.1.1.70), encoded by KDHFCO_12640. MetaNetX MNXR95760.
- H2O + NAD + 1-Octanal <=> 2 H+ + NADH + octanoate in the cytosol. fatty aldehyde dehydrogenase (EC 1.2.1.3, 1.1.1.70), encoded by KDHFCO_12640.
- H2O + NAD + 3-Butyn-1-al <=> 2 H+ + NADH + 3-Butynoate in the cytosol. 3-Butyn-1-al:NAD+ oxidoreductase (EC 1.2.1.3, 1.1.1.70), encoded by KDHFCO_12640.
- H2O + NAD + 2-Oxopropanal => 2 H+ + Pyruvate + NADH in the cytosol. ALDEHYDE DEHYDROGENASE (EC 1.2.1.3, 1.1.1.70), encoded by KDHFCO_12640.

Subsystem: alkane oxidation